reductive TCA cycle I in Turicibacter sanguinis
Subsystem of Generated by homology with MetaCyc database (JunGeng/Microbiota-D3), a genome-scale metabolic model of Turicibacter sanguinis. It holds 4 reactions and 3 genes.

1. fumarase;fumarate hydratase;fumarase C;fumarase A;fumarase B (FUMHYDR-RXN), EC 4.2.1.2
   (S)-malate <=> fumarate + H2O  (system)
   Genes: WP_055275257.1
   Rhea 12463; KEGG R01082

2. citrate hydro-lyase;citrate dehydratase;citrate hydro-lyase (cis-aconitate-forming);aconitase;aconitate hydratase;Cytoplasmic aconitate hydratase (ACONITATEDEHYDR-RXN)
   citrate <=> cis-aconitate + H2O  (system)
   Genes: WP_055275787.1
   Rhea 10231; KEGG R01325

3. D-threo-isocitrate hydro-lyase (cis-aconitate-forming);aconitate hydratase;aconitase (ACONITATEHYDR-RXN)
   cis-aconitate + H2O <=> D-threo-isocitrate  (system)
   Genes: WP_055275787.1
   Rhea 22147; KEGG R01900

4. pyruvate synthase;pyruvate:ferredoxin oxidoreductase;pyruvate ferredoxin oxidoreductase;pyruvate-ferredoxin oxidoreductase (PYRUFLAVREDUCT-RXN), EC 1.2.7.1
   CoA + 2 Oxidized-ferredoxins + pyruvate <=> acetyl-CoA + CO2 + H+ + 2 Reduced-ferredoxins  (system)
   Genes: WP_055275698.1
   Rhea 12768; KEGG R01196

Genes: WP_055275257.1, WP_055275787.1, WP_055275698.1